A KEGG organism pathway
Organism: Haloarcula marismortui ATCC 33800 (Prokaryotes > Archaea > Methanobacteriota > Haloarcula) (part 1 of 2)
Derived from the reference map by orthology, which does not show that the pathway is active here.

[Reaction sequence 1]
(1) Pyruvate <=> (S)-2-Acetolactate. (S)-2-Acetolactate + CO2 <=> 2 Pyruvate (R00226, EC 2.2.1.6). Catalysed by acetolactate synthase I/II/III large subunit: ilvB (KDQ40_08150), KDQ40_09075, KDQ40_17000; acetolactate synthase I/III small subunit: ilvN (KDQ40_08145).
(2) (S)-2-Acetolactate <=> 3-Hydroxy-3-methyl-2-oxobutanoic acid (R05071, EC 1.1.1.86). Catalysed by ketol-acid reductoisomerase: ilvC (KDQ40_08140).
(3) 3-Hydroxy-3-methyl-2-oxobutanoic acid <=> (R)-2,3-Dihydroxy-3-methylbutanoate. (R)-2,3-Dihydroxy-3-methylbutanoate + NADP+ <=> 3-Hydroxy-3-methyl-2-oxobutanoic acid + NADPH + H+ (R04440, EC 1.1.1.86). Catalysed by ketol-acid reductoisomerase: ilvC.
- Alternative to steps 2-3: (S)-2-Acetolactate => (R)-2,3-Dihydroxy-3-methylbutanoate. (R)-2,3-Dihydroxy-3-methylbutanoate + NADP+ <=> (S)-2-Acetolactate + NADPH + H+ (R04439, EC 1.1.1.86). Catalysed by ketol-acid reductoisomerase: ilvC.
(4) (R)-2,3-Dihydroxy-3-methylbutanoate <=> 3-Methyl-2-oxobutanoic acid. (R)-2,3-Dihydroxy-3-methylbutanoate <=> 3-Methyl-2-oxobutanoic acid + H2O (R04441, EC 4.2.1.9). Catalysed by dihydroxy-acid dehydratase: ilvD (KDQ40_08275).
(5) 3-Methyl-2-oxobutanoic acid <=> L-Valine. L-Valine + 2-Oxoglutarate <=> 3-Methyl-2-oxobutanoic acid + L-Glutamate (R01214, EC 2.6.1.42). Catalysed by branched-chain amino acid aminotransferase: KDQ40_06670, KDQ40_12055.
(6) New starting compound: 2-Oxobutanoate <=> (S)-2-Aceto-2-hydroxybutanoate. Pyruvate + 2-Oxobutanoate <=> (S)-2-Aceto-2-hydroxybutanoate + CO2 (R08648, EC 2.2.1.6). Catalysed by acetolactate synthase I/II/III large subunit: ilvB, KDQ40_09075, KDQ40_17000; acetolactate synthase I/III small subunit: ilvN.
(7) (S)-2-Aceto-2-hydroxybutanoate <=> (R)-3-Hydroxy-3-methyl-2-oxopentanoate (R05069, EC 1.1.1.86). Catalysed by ketol-acid reductoisomerase: ilvC.
(8) (R)-3-Hydroxy-3-methyl-2-oxopentanoate <=> (R)-2,3-Dihydroxy-3-methylpentanoate. (R)-2,3-Dihydroxy-3-methylpentanoate + NADP+ <=> (R)-3-Hydroxy-3-methyl-2-oxopentanoate + NADPH + H+ (R05068, EC 1.1.1.86). Catalysed by ketol-acid reductoisomerase: ilvC.
(9) (R)-2,3-Dihydroxy-3-methylpentanoate <=> (S)-3-Methyl-2-oxopentanoic acid. (R)-2,3-Dihydroxy-3-methylpentanoate <=> (S)-3-Methyl-2-oxopentanoic acid + H2O (R05070, EC 4.2.1.9). Catalysed by dihydroxy-acid dehydratase: ilvD.
(10) (S)-3-Methyl-2-oxopentanoic acid <=> L-Isoleucine. L-Isoleucine + 2-Oxoglutarate <=> (S)-3-Methyl-2-oxopentanoic acid + L-Glutamate (R02199, EC 2.6.1.42). Catalysed by branched-chain amino acid aminotransferase: KDQ40_06670, KDQ40_12055.

[Reaction sequence 2 (genes listed for only part of it)]
(1) Acetyl-CoA <=> Acetoacetyl-CoA. 2 Acetyl-CoA <=> CoA + Acetoacetyl-CoA (R00238, EC 2.3.1.16, 2.3.1.9). Catalysed by acetyl-CoA C-acetyltransferase: KDQ40_05620, KDQ40_05765, KDQ40_09945, KDQ40_16615, KDQ40_16880; acetyl-CoA acyltransferase: KDQ40_12780, KDQ40_16890.
(2) Acetoacetyl-CoA + Acetyl-CoA <=> (S)-3-Hydroxy-3-methylglutaryl-CoA. (S)-3-Hydroxy-3-methylglutaryl-CoA + CoA <=> Acetyl-CoA + H2O + Acetoacetyl-CoA (R01978, EC 2.3.3.10). Catalysed by hydroxymethylglutaryl-CoA synthase: KDQ40_02025, KDQ40_16885.
(3) (S)-3-Hydroxy-3-methylglutaryl-CoA <=> (R)-Mevalonate. (R)-Mevalonate + CoA + 2 NADP+ <=> (S)-3-Hydroxy-3-methylglutaryl-CoA + 2 NADPH + 2 H+ (R02082, EC 1.1.1.34). Catalysed by hydroxymethylglutaryl-CoA reductase (NADPH): hmgA (KDQ40_10325).
(4) (R)-Mevalonate <=> (R)-5-Phosphomevalonate. ATP + (R)-Mevalonate <=> ADP + (R)-5-Phosphomevalonate (R02245, EC 2.7.1.36). Catalysed by mevalonate kinase: mvk (KDQ40_09335).
(5) (R)-5-Phosphomevalonate <=> trans-Anhydromevalonate 5-phosphate. Reaction R12894. No gene is listed for this step.
(6) trans-Anhydromevalonate 5-phosphate <=> Isopentenyl phosphate. Reaction R12895. No gene is listed for this step.
- Alternative to steps 5-6: (R)-5-Phosphomevalonate <=> Isopentenyl phosphate. (R)-5-Phosphomevalonate + ATP <=> Isopentenyl phosphate + ADP + Orthophosphate + CO2 (R10561, EC 4.1.1.99). Catalysed by phosphomevalonate decarboxylase: KDQ40_03130.
(7) From the product of step 3: (R)-Mevalonate <=> (R)-Mevalonate 3-phosphate. Reaction R10779. No gene is listed for this step.
(8) (R)-Mevalonate 3-phosphate <=> (R)-Mevalonate 3,5-bisphosphate. Reaction R10780. No gene is listed for this step.
(9) (R)-Mevalonate 3,5-bisphosphate <=> Isopentenyl phosphate. Reaction R10781. No gene is listed for this step.
(10) Isopentenyl phosphate <=> Isopentenyl diphosphate. ATP + Isopentenyl phosphate <=> ADP + Isopentenyl diphosphate (R10093, EC 2.7.4.26). Catalysed by isopentenyl phosphate kinase: KDQ40_09330.
(11) Isopentenyl diphosphate <=> Dimethylallyl diphosphate (R01123, EC 5.3.3.2). Catalysed by isopentenyl-diphosphate Delta-isomerase: KDQ40_09995.

[Reaction sequence 3]
(1) Chorismate <=> Anthranilate. Chorismate + Ammonia <=> Anthranilate + Pyruvate + H2O (R00985, EC 4.1.3.27). Catalysed by anthranilate synthase component I: trpE (KDQ40_02995), pabB (KDQ40_06680), KDQ40_19675; anthranilate synthase component II: KDQ40_03000, KDQ40_06675, KDQ40_19680. Alternatively: Chorismate + L-Glutamine <=> Anthranilate + Pyruvate + L-Glutamate (R00986, EC 4.1.3.27). Catalysed by anthranilate synthase component I: trpE, pabB, KDQ40_19675; anthranilate synthase component II: KDQ40_03000, KDQ40_06675, KDQ40_19680.
(2) Anthranilate <=> N-(5-Phospho-D-ribosyl)anthranilate. N-(5-Phospho-D-ribosyl)anthranilate + Diphosphate <=> Anthranilate + 5-Phospho-alpha-D-ribose 1-diphosphate (R01073, EC 2.4.2.18). Catalysed by anthranilate phosphoribosyltransferase: trpD (KDQ40_02985), KDQ40_10790.
(3) N-(5-Phospho-D-ribosyl)anthranilate <=> 1-(2-Carboxyphenylamino)-1-deoxy-D-ribulose 5-phosphate (R03509, EC 5.3.1.24). Catalysed by phosphoribosylanthranilate isomerase: KDQ40_02990.
(4) 1-(2-Carboxyphenylamino)-1-deoxy-D-ribulose 5-phosphate <=> Indoleglycerol phosphate. 1-(2-Carboxyphenylamino)-1-deoxy-D-ribulose 5-phosphate <=> Indoleglycerol phosphate + CO2 + H2O (R03508, EC 4.1.1.48). Catalysed by indole-3-glycerol phosphate synthase: KDQ40_01425.
(5) Indoleglycerol phosphate <=> L-Tryptophan. L-Serine + Indoleglycerol phosphate <=> L-Tryptophan + D-Glyceraldehyde 3-phosphate + H2O (R02722, EC 4.2.1.20). Catalysed by tryptophan synthase alpha chain: KDQ40_01435; tryptophan synthase beta chain: trpB (KDQ40_01430).

[Reaction sequence 4]
(1) L-Aspartate <=> 4-Phospho-L-aspartate. ATP + L-Aspartate <=> ADP + 4-Phospho-L-aspartate (R00480, EC 2.7.2.4). Catalysed by aspartate kinase: KDQ40_13865.
(2) 4-Phospho-L-aspartate <=> L-Aspartate 4-semialdehyde. L-Aspartate 4-semialdehyde + Orthophosphate + NADP+ <=> 4-Phospho-L-aspartate + NADPH + H+ (R02291, EC 1.2.1.11). Catalysed by aspartate-semialdehyde dehydrogenase: asd (KDQ40_08005).
(3) L-Aspartate 4-semialdehyde <=> L-Homoserine. L-Homoserine + NAD+ <=> L-Aspartate 4-semialdehyde + NADH + H+ (R01773, EC 1.1.1.3). Catalysed by homoserine dehydrogenase: KDQ40_15245. Alternatively: L-Homoserine + NADP+ <=> L-Aspartate 4-semialdehyde + NADPH + H+ (R01775, EC 1.1.1.3). Catalysed by homoserine dehydrogenase: KDQ40_15245.
(4) L-Homoserine <=> O-Phospho-L-homoserine. ATP + L-Homoserine <=> ADP + O-Phospho-L-homoserine (R01771, EC 2.7.1.39). Catalysed by homoserine kinase: KDQ40_10585.
(5) O-Phospho-L-homoserine <=> L-Threonine. O-Phospho-L-homoserine + H2O <=> L-Threonine + Orthophosphate (R01466, EC 4.2.3.1). Catalysed by threonine synthase: KDQ40_09915, KDQ40_13845, KDQ40_14535, thrC (KDQ40_20005).

[Reaction sequence 5]
(1) Lycopene <=> Dihydroisopentenyldehydrorhodopin. Dimethylallyl diphosphate + Lycopene + H2O <=> Dihydroisopentenyldehydrorhodopin + Diphosphate (R12285, EC 2.5.1.150). Catalysed by lycopene elongase/hydratase (dihydrobisanhydrobacterioruberin-forming): KDQ40_08205.
(2) Dihydroisopentenyldehydrorhodopin <=> Isopentenyldehydrorhodopin. Dihydroisopentenyldehydrorhodopin + Acceptor <=> Isopentenyldehydrorhodopin + Reduced acceptor (R12708, EC 1.3.99.37). Catalysed by 1-hydroxy-2-isopentenylcarotenoid 3,4-desaturase: crtI (KDQ40_01355), crtI (KDQ40_08200).
(3) Isopentenyldehydrorhodopin <=> Dihydrobisanhydrobacterioruberin. Dimethylallyl diphosphate + Isopentenyldehydrorhodopin + H2O <=> Dihydrobisanhydrobacterioruberin + Diphosphate (R12286, EC 2.5.1.150). Catalysed by lycopene elongase/hydratase (dihydrobisanhydrobacterioruberin-forming): KDQ40_08205.
(4) Dihydrobisanhydrobacterioruberin <=> Bisanhydrobacterioruberin. Dihydrobisanhydrobacterioruberin + Acceptor <=> Bisanhydrobacterioruberin + Reduced acceptor (R12709, EC 1.3.99.37). Catalysed by 1-hydroxy-2-isopentenylcarotenoid 3,4-desaturase: crtI.
(5) Bisanhydrobacterioruberin <=> Monoanhydrobacterioruberin. Monoanhydrobacterioruberin <=> Bisanhydrobacterioruberin + H2O (R12712, EC 4.2.1.161). Catalysed by bisanhydrobacterioruberin hydratase: KDQ40_08210.
(6) Monoanhydrobacterioruberin <=> Bacterioruberin. Bacterioruberin <=> Monoanhydrobacterioruberin + H2O (R12711, EC 4.2.1.161). Catalysed by bisanhydrobacterioruberin hydratase: KDQ40_08210.

[Reaction sequence 6]
(1) 3-Methyl-2-oxobutanoic acid + Acetyl-CoA <=> alpha-Isopropylmalate. alpha-Isopropylmalate + CoA <=> Acetyl-CoA + 3-Methyl-2-oxobutanoic acid + H2O (R01213, EC 2.3.3.13). Catalysed by 2-isopropylmalate synthase: KDQ40_08155.
(2) alpha-Isopropylmalate <=> (2R,3S)-3-Isopropylmalate. alpha-Isopropylmalate <=> 2-Isopropylmaleate + H2O (R03968, EC 4.2.1.33). Catalysed by 3-isopropylmalate/(R)-2-methylmalate dehydratase large subunit: leuC (KDQ40_08130); 3-isopropylmalate/(R)-2-methylmalate dehydratase small subunit: leuD (KDQ40_08125). Then: (2R,3S)-3-Isopropylmalate <=> 2-Isopropylmaleate + H2O (R04001, EC 4.2.1.33). Catalysed by 3-isopropylmalate/(R)-2-methylmalate dehydratase large subunit: leuC; 3-isopropylmalate/(R)-2-methylmalate dehydratase small subunit: leuD.
(3) (2R,3S)-3-Isopropylmalate => 4-Methyl-2-oxopentanoate. (2R,3S)-3-Isopropylmalate + NAD+ <=> (2S)-2-Isopropyl-3-oxosuccinate + NADH + H+ (R04426, EC 1.1.1.85). Catalysed by 3-isopropylmalate dehydrogenase: KDQ40_08110. Then: 4-Methyl-2-oxopentanoate + CO2 <=> (2S)-2-Isopropyl-3-oxosuccinate (R01652). Non-enzymatic.

[Reaction sequence 7]
(1) Siroheme <=> 12,18-Didecarboxysiroheme. Siroheme <=> 12,18-Didecarboxysiroheme + 2 CO2 (R12000, EC 4.1.1.111). Catalysed by siroheme decarboxylase: KDQ40_02155, KDQ40_10785.
(2) 12,18-Didecarboxysiroheme <=> Fe-coproporphyrin III (R12001). Catalysed by Fe-coproporphyrin III synthase: KDQ40_03725.
(3) Fe-coproporphyrin III <=> Heme. Fe-coproporphyrin III + 2 S-Adenosyl-L-methionine <=> Heme + 2 CO2 + 2 5'-Deoxyadenosine + 2 L-Methionine (R12002, EC 1.3.98.6). Catalysed by AdoMet-dependent heme synthase: KDQ40_09975. Alternatively: Fe-coproporphyrin III + 2 Hydrogen peroxide <=> Heme + 2 CO2 + 4 H2O (R11522, EC 1.3.98.5). Catalysed by hydrogen peroxide-dependent heme synthase: KDQ40_11925.

[Reaction sequence 8]
(1) D-Glucose 1-phosphate <=> dTDP-glucose. dTTP + D-Glucose 1-phosphate <=> Diphosphate + dTDP-glucose (R02328, EC 2.7.7.24). Catalysed by glucose-1-phosphate thymidylyltransferase: KDQ40_01020, KDQ40_02810, KDQ40_05135, KDQ40_07010, KDQ40_11275, KDQ40_11290, KDQ40_15430, KDQ40_20180; UDP-N-acetylglucosamine diphosphorylase / glucose-1-phosphate thymidylyltransferase / UDP-N-acetylgalactosamine diphosphorylase / glucosamine-1-phosphate N-acetyltransferase / galactosamine-1-phosphate N-acetyltransferase: KDQ40_05000.
(2) dTDP-glucose <=> dTDP-4-oxo-6-deoxy-D-glucose. dTDP-glucose <=> dTDP-4-oxo-6-deoxy-D-glucose + H2O (R06513, EC 4.2.1.46). Catalysed by dTDP-glucose 4,6-dehydratase: rfbB (KDQ40_02825), rfbB (KDQ40_05150).
(3) dTDP-4-oxo-6-deoxy-D-glucose <=> dTDP-4-dehydro-beta-L-rhamnose (R06514, EC 5.1.3.13). Catalysed by dTDP-4-dehydrorhamnose 3,5-epimerase: KDQ40_02805, KDQ40_05130.
(4) dTDP-4-dehydro-beta-L-rhamnose <=> dTDP-L-rhamnose. dTDP-L-rhamnose + NADP+ <=> dTDP-4-dehydro-beta-L-rhamnose + NADPH + H+ (R02777, EC 1.1.1.133). Catalysed by dTDP-4-dehydrorhamnose reductase: rfbD (KDQ40_02820), rfbD (KDQ40_05145).

[Reaction sequence 9]
(1) Dimethylallyl diphosphate + Isopentenyl diphosphate <=> Geranyl diphosphate. Dimethylallyl diphosphate + Isopentenyl diphosphate <=> Diphosphate + Geranyl diphosphate (R01658, EC 2.5.1.1). Catalysed by geranylgeranyl diphosphate synthase, type I: KDQ40_09315, KDQ40_11695.
(2) Geranyl diphosphate + Isopentenyl diphosphate <=> trans,trans-Farnesyl diphosphate. Geranyl diphosphate + Isopentenyl diphosphate <=> Diphosphate + trans,trans-Farnesyl diphosphate (R02003, EC 2.5.1.10). Catalysed by geranylgeranyl diphosphate synthase, type I: KDQ40_09315, KDQ40_11695.
(3) trans,trans-Farnesyl diphosphate + Isopentenyl diphosphate <=> Geranylgeranyl diphosphate. trans,trans-Farnesyl diphosphate + Isopentenyl diphosphate <=> Diphosphate + Geranylgeranyl diphosphate (R02061, EC 2.5.1.29). Catalysed by geranylgeranyl diphosphate synthase, type I: KDQ40_09315, KDQ40_11695.

[Reaction sequence 10]
(1) L-Serine <=> O-Acetyl-L-serine. L-Serine + Acetyl-CoA <=> O-Acetyl-L-serine + CoA (R00586, EC 2.3.1.30). Catalysed by serine O-acetyltransferase: cysE (KDQ40_04965), KDQ40_19660.
(2) O-Acetyl-L-serine + Hydrogen sulfide <=> L-Cysteine. O-Acetyl-L-serine + Hydrogen sulfide <=> L-Cysteine + Acetate (R00897, EC 2.5.1.47). Catalysed by cysteine synthase: KDQ40_04295, cysK (KDQ40_09065).

[Reaction sequence 11 (genes listed for only part of it)]
(1) 5-Phospho-alpha-D-ribose 1-diphosphate <=> 1-(5-Phospho-D-ribosyl)-ATP. 1-(5-Phospho-D-ribosyl)-ATP + Diphosphate <=> ATP + 5-Phospho-alpha-D-ribose 1-diphosphate (R01071, EC 2.4.2.17). Catalysed by ATP phosphoribosyltransferase: KDQ40_12870.
(2) 1-(5-Phospho-D-ribosyl)-ATP <=> Phosphoribosyl-AMP. 1-(5-Phospho-D-ribosyl)-ATP + H2O <=> Phosphoribosyl-AMP + Diphosphate (R04035, EC 3.6.1.31). Catalysed by phosphoribosyl-ATP pyrophosphohydrolase: hisE (KDQ40_15315).
(3) Phosphoribosyl-AMP <=> 5-(5-Phospho-D-ribosylaminoformimino)-1-(5-phosphoribosyl)-imidazole-4-carboxamide. Phosphoribosyl-AMP + H2O <=> 5-(5-Phospho-D-ribosylaminoformimino)-1-(5-phosphoribosyl)-imidazole-4-carboxamide (R04037, EC 3.5.4.19). Catalysed by phosphoribosyl-AMP cyclohydrolase: hisI (KDQ40_14490).
(4) 5-(5-Phospho-D-ribosylaminoformimino)-1-(5-phosphoribosyl)-imidazole-4-carboxamide <=> N-(5'-Phospho-D-1'-ribulosylformimino)-5-amino-1-(5''-phospho-D-ribosyl)-4-imidazolecarboxamide (R04640, EC 5.3.1.16). Catalysed by phosphoribosylformimino-5-aminoimidazole carboxamide ribotide isomerase: KDQ40_14460.
(5) N-(5'-Phospho-D-1'-ribulosylformimino)-5-amino-1-(5''-phospho-D-ribosyl)-4-imidazolecarboxamide <=> D-erythro-1-(Imidazol-4-yl)glycerol 3-phosphate. N-(5'-Phospho-D-1'-ribulosylformimino)-5-amino-1-(5''-phospho-D-ribosyl)-4-imidazolecarboxamide + L-Glutamine <=> D-erythro-1-(Imidazol-4-yl)glycerol 3-phosphate + 1-(5'-Phosphoribosyl)-5-amino-4-imidazolecarboxamide + L-Glutamate (R04558, EC 4.3.2.10). Catalysed by imidazole glycerol-phosphate synthase subunit HisF: hisF (KDQ40_03570); imidazole glycerol-phosphate synthase subunit HisH: hisH (KDQ40_12675).
(6) D-erythro-1-(Imidazol-4-yl)glycerol 3-phosphate <=> 3-(Imidazol-4-yl)-2-oxopropyl phosphate. D-erythro-1-(Imidazol-4-yl)glycerol 3-phosphate <=> 3-(Imidazol-4-yl)-2-oxopropyl phosphate + H2O (R03457, EC 4.2.1.19). Catalysed by imidazoleglycerol-phosphate dehydratase: hisB (KDQ40_14345).
(7) 3-(Imidazol-4-yl)-2-oxopropyl phosphate <=> L-Histidinol phosphate. L-Histidinol phosphate + 2-Oxoglutarate <=> 3-(Imidazol-4-yl)-2-oxopropyl phosphate + L-Glutamate (R03243, EC 2.6.1.9). Catalysed by histidinol-phosphate aminotransferase: KDQ40_07920.
(8) L-Histidinol phosphate <=> L-Histidinol. Reaction R03013. No gene is listed for this step.
(9) L-Histidinol <=> L-Histidinal. L-Histidinol + NAD+ <=> L-Histidinal + NADH + H+ (R03012, EC 1.1.1.23). Catalysed by histidinol dehydrogenase: hisD (KDQ40_08425).
(10) L-Histidinal <=> L-Histidine. L-Histidinal + H2O + NAD+ <=> L-Histidine + NADH + H+ (R01163, EC 1.1.1.23). Catalysed by histidinol dehydrogenase: hisD.

[Reaction sequence 12 (genes listed for only part of it)]
(1) L-Glutamyl-tRNA(Glu) <=> (S)-4-Amino-5-oxopentanoate. L-Glutamyl-tRNA(Glu) + NADPH + H+ <=> (S)-4-Amino-5-oxopentanoate + tRNA(Glu) + NADP+ (R04109, EC 1.2.1.70). Catalysed by glutamyl-tRNA reductase: KDQ40_02165.
(2) (S)-4-Amino-5-oxopentanoate <=> 5-Aminolevulinate. 5-Aminolevulinate <=> (S)-4-Amino-5-oxopentanoate (R02272, EC 5.4.3.8). Catalysed by glutamate-1-semialdehyde 2,1-aminomutase: KDQ40_14030.
(3) 5-Aminolevulinate <=> Porphobilinogen. 2 5-Aminolevulinate <=> Porphobilinogen + 2 H2O (R00036, EC 4.2.1.24). Catalysed by porphobilinogen synthase: hemB (KDQ40_14105).
(4) Porphobilinogen <=> Hydroxymethylbilane. 4 Porphobilinogen + H2O <=> Hydroxymethylbilane + 4 Ammonia (R00084, EC 2.5.1.61). Catalysed by hydroxymethylbilane synthase: hemC (KDQ40_11980).
(5) Hydroxymethylbilane <=> Uroporphyrinogen III. Hydroxymethylbilane <=> Uroporphyrinogen III + H2O (R03165, EC 4.2.1.75). Catalysed by uroporphyrinogen-III synthase: KDQ40_11970.
(6) Uroporphyrinogen III <=> Precorrin 2. 2 S-Adenosyl-L-methionine + Uroporphyrinogen III <=> 2 S-Adenosyl-L-homocysteine + Precorrin 2 (R03194, EC 2.1.1.107). Catalysed by uroporphyrin-III C-methyltransferase: cobA (KDQ40_11975).
(7) Precorrin 2 <=> Sirohydrochlorin. Precorrin 2 + NAD+ <=> Sirohydrochlorin + NADH + H+ (R03947, EC 1.3.1.76). Catalysed by precorrin-2 dehydrogenase: KDQ40_02160.
(8) Sirohydrochlorin <=> Siroheme. Reaction R02864. No gene is listed for this step.

[Reaction sequence 13 (genes listed for only part of it)]
(1) L-Aspartate <=> 4-Phospho-L-aspartate. Reaction R00480 (KDQ40_13865), as in step 1 of reaction sequence 4.
(2) 4-Phospho-L-aspartate <=> L-Aspartate 4-semialdehyde. Reaction R02291 (asd), as in step 2 of reaction sequence 4.
(3) L-Aspartate 4-semialdehyde <=> (2S,4S)-4-Hydroxy-2,3,4,5-tetrahydrodipicolinate. L-Aspartate 4-semialdehyde + Pyruvate <=> (2S,4S)-4-Hydroxy-2,3,4,5-tetrahydrodipicolinate + H2O (R10147, EC 4.3.3.7). Catalysed by 4-hydroxy-tetrahydrodipicolinate synthase: KDQ40_05485, KDQ40_08755.
(4) (2S,4S)-4-Hydroxy-2,3,4,5-tetrahydrodipicolinate <=> 2,3,4,5-Tetrahydrodipicolinate. 2,3,4,5-Tetrahydrodipicolinate + NAD+ + H2O <=> (2S,4S)-4-Hydroxy-2,3,4,5-tetrahydrodipicolinate + NADH + H+ (R04198, EC 1.17.1.8). Catalysed by 4-hydroxy-tetrahydrodipicolinate reductase: dapB (KDQ40_08760). Alternatively: 2,3,4,5-Tetrahydrodipicolinate + NADP+ + H2O <=> (2S,4S)-4-Hydroxy-2,3,4,5-tetrahydrodipicolinate + NADPH + H+ (R04199, EC 1.17.1.8). Catalysed by 4-hydroxy-tetrahydrodipicolinate reductase: dapB.
(5) 2,3,4,5-Tetrahydrodipicolinate <=> LL-2,6-Diaminoheptanedioate. Reaction R07613. No gene is listed for this step.
(6) LL-2,6-Diaminoheptanedioate <=> meso-2,6-Diaminoheptanedioate. Reaction R02735. No gene is listed for this step.
(7) meso-2,6-Diaminoheptanedioate <=> L-Lysine. meso-2,6-Diaminoheptanedioate <=> L-Lysine + CO2 (R00451, EC 4.1.1.20). Catalysed by diaminopimelate decarboxylase: lysA (KDQ40_08800).

[Reaction sequence 14 (genes listed for only part of it)]
(1) Chorismate <=> Isochorismate (R01717, EC 5.4.4.2). Catalysed by menaquinone-specific isochorismate synthase: KDQ40_06090.
(2) Isochorismate <=> 2-Succinyl-5-enolpyruvyl-6-hydroxy-3-cyclohexene-1-carboxylate. Isochorismate + 2-Oxoglutarate <=> 2-Succinyl-5-enolpyruvyl-6-hydroxy-3-cyclohexene-1-carboxylate + CO2 (R08165, EC 2.2.1.9). Catalysed by 2-succinyl-5-enolpyruvyl-6-hydroxy-3-cyclohexene-1-carboxylate synthase: menD (KDQ40_06085).
(3) 2-Succinyl-5-enolpyruvyl-6-hydroxy-3-cyclohexene-1-carboxylate <=> (1R,6R)-6-Hydroxy-2-succinylcyclohexa-2,4-diene-1-carboxylate. Reaction R08166. No gene is listed for this step.
(4) (1R,6R)-6-Hydroxy-2-succinylcyclohexa-2,4-diene-1-carboxylate <=> 2-Succinylbenzoate. 2-Succinylbenzoate + H2O <=> (1R,6R)-6-Hydroxy-2-succinylcyclohexa-2,4-diene-1-carboxylate (R04031, EC 4.2.1.113). Catalysed by o-succinylbenzoate synthase: KDQ40_06050.
(5) 2-Succinylbenzoate <=> 2-Succinylbenzoyl-CoA. ATP + 2-Succinylbenzoate + CoA <=> AMP + Diphosphate + 2-Succinylbenzoyl-CoA (R04030, EC 6.2.1.26). Catalysed by o-succinylbenzoate---CoA ligase: KDQ40_06055.
(6) 2-Succinylbenzoyl-CoA <=> 1,4-Dihydroxy-2-naphthoyl-CoA. 2-Succinylbenzoyl-CoA <=> 1,4-Dihydroxy-2-naphthoyl-CoA + H2O (R07263, EC 4.1.3.36). Catalysed by naphthoate synthase: KDQ40_06070.
(7) 1,4-Dihydroxy-2-naphthoyl-CoA <=> 1,4-Dihydroxy-2-naphthoate. Reaction R07262. No gene is listed for this step.
(8) 1,4-Dihydroxy-2-naphthoate + all-trans-Polyprenyl diphosphate <=> Demethylmenaquinol. all-trans-Polyprenyl diphosphate + 1,4-Dihydroxy-2-naphthoate <=> Demethylmenaquinol + Diphosphate + CO2 (R10757, EC 2.5.1.74). Catalysed by 1,4-dihydroxy-2-naphthoate polyprenyltransferase: KDQ40_06045.
(9) Demethylmenaquinol <=> Menaquinol. Reaction R09736. No gene is listed for this step.

[Reaction sequence 15 (genes listed for only part of it)]
(1) Phosphoenolpyruvate + D-Erythrose 4-phosphate <=> 2-Dehydro-3-deoxy-D-arabino-heptonate 7-phosphate. Reaction R01826. No gene is listed for this step.
(2) 2-Dehydro-3-deoxy-D-arabino-heptonate 7-phosphate <=> 3-Dehydroquinate. Reaction R03083. No gene is listed for this step.
(3) 3-Dehydroquinate <=> 3-Dehydroshikimate. 3-Dehydroquinate <=> 3-Dehydroshikimate + H2O (R03084, EC 4.2.1.10). Catalysed by 3-dehydroquinate dehydratase I: KDQ40_01460.
(4) 3-Dehydroshikimate <=> Shikimate. Shikimate + NADP+ <=> 3-Dehydroshikimate + NADPH + H+ (R02413, EC 1.1.1.25). Catalysed by shikimate dehydrogenase: KDQ40_06690.
(5) Shikimate <=> Shikimate 3-phosphate. ATP + Shikimate <=> ADP + Shikimate 3-phosphate (R02412, EC 2.7.1.71). Catalysed by shikimate kinase: KDQ40_06460.
(6) Shikimate 3-phosphate <=> 5-O-(1-Carboxyvinyl)-3-phosphoshikimate. Phosphoenolpyruvate + Shikimate 3-phosphate <=> Orthophosphate + 5-O-(1-Carboxyvinyl)-3-phosphoshikimate (R03460, EC 2.5.1.19). Catalysed by 3-phosphoshikimate 1-carboxyvinyltransferase: aroA (KDQ40_09110).
(7) 5-O-(1-Carboxyvinyl)-3-phosphoshikimate <=> Chorismate. 5-O-(1-Carboxyvinyl)-3-phosphoshikimate <=> Chorismate + Orthophosphate (R01714, EC 4.2.3.5). Catalysed by chorismate synthase: aroC (KDQ40_09120).

[Reaction sequence 16 (genes listed for only part of it)]
(1) Ammonia <=> L-Glutamine. ATP + L-Glutamate + Ammonia <=> ADP + Orthophosphate + L-Glutamine (R00253, EC 6.3.1.2). Catalysed by glutamine synthetase: glnA (KDQ40_13375).
(2) L-Glutamine <=> Carbamoyl phosphate. 2 ATP + L-Glutamine + HCO3- + H2O <=> 2 ADP + Orthophosphate + L-Glutamate + Carbamoyl phosphate (R00575, EC 6.3.5.5). Catalysed by carbamoyl-phosphate synthase large subunit: carB (KDQ40_10530); carbamoyl-phosphate synthase small subunit: carA (KDQ40_10515).
(3) Carbamoyl phosphate <=> L-Citrulline. Carbamoyl phosphate + L-Ornithine <=> Orthophosphate + L-Citrulline (R01398, EC 2.1.3.3). Catalysed by ornithine carbamoyltransferase: argF (KDQ40_13820).
(4) L-Citrulline <=> N-(L-Arginino)succinate. ATP + L-Citrulline + L-Aspartate <=> AMP + Diphosphate + N-(L-Arginino)succinate (R01954, EC 6.3.4.5). Catalysed by argininosuccinate synthase: KDQ40_13780.
(5) N-(L-Arginino)succinate <=> L-Arginine. N-(L-Arginino)succinate <=> Fumarate + L-Arginine (R01086, EC 4.3.2.1). Catalysed by argininosuccinate lyase: argH (KDQ40_13785).
(6) L-Arginine <=> CO2 + Ammonia. Reaction R13308. No gene is listed for this step.

[Reaction sequence 17 (genes listed for only part of it)]
(1) L-Valine <=> 3-Methyl-2-oxobutanoic acid. Reaction R01214 (KDQ40_06670, KDQ40_12055), as in step 5 of reaction sequence 1.
(2) 3-Methyl-2-oxobutanoic acid <=> 2-Dehydropantoate. 5,10-Methylenetetrahydrofolate + 3-Methyl-2-oxobutanoic acid + H2O <=> Tetrahydrofolate + 2-Dehydropantoate (R01226, EC 2.1.2.11). Catalysed by 3-methyl-2-oxobutanoate hydroxymethyltransferase: panB (KDQ40_05855).
(3) 2-Dehydropantoate <=> (R)-Pantoate. (R)-Pantoate + NADP+ <=> 2-Dehydropantoate + NADPH + H+ (R02472, EC 1.1.1.169). Catalysed by 2-dehydropantoate 2-reductase: KDQ40_12070.
(4) New starting compound: L-Aspartate <=> beta-Alanine. L-Aspartate <=> beta-Alanine + CO2 (R00489, EC 4.1.1.11). Catalysed by tyrosine decarboxylase / aspartate 1-decarboxylase: mfnA (KDQ40_01800).
(5) (R)-Pantoate + beta-Alanine <=> Pantothenate. Reaction R02473. No gene is listed for this step.

[Reaction sequence 18]
(1) Chorismate <=> Prephenate (R01715, EC 5.4.99.5). Catalysed by chorismate mutase: KDQ40_06465.
(2) Prephenate <=> Phenylpyruvate. Prephenate <=> Phenylpyruvate + H2O + CO2 (R01373, EC 4.2.1.51). Catalysed by prephenate dehydratase: pheA (KDQ40_12625).
(3) Phenylpyruvate <=> L-Phenylalanine. L-Phenylalanine + 2-Oxoglutarate <=> Phenylpyruvate + L-Glutamate (R00694, EC 2.6.1.1, 2.6.1.9). Catalysed by aspartate aminotransferase: KDQ40_03355, KDQ40_06760, KDQ40_09950, KDQ40_17010; histidinol-phosphate aminotransferase: KDQ40_07920.

[Reaction sequence 19 (genes listed for only part of it)]
(1) Lycopene <=> gamma-Carotene (R05341, EC 5.5.1.19). Catalysed by lycopene beta-cyclase: KDQ40_00560.
(2) gamma-Carotene <=> beta-Carotene (R03824, EC 5.5.1.19). Catalysed by lycopene beta-cyclase: KDQ40_00560.
(3) beta-Carotene <=> beta-Cryptoxanthin. Reaction R07558. No gene is listed for this step.
(4) beta-Cryptoxanthin <=> Zeaxanthin. Reaction R07559. No gene is listed for this step.

[Further reactions]
- trans,trans-Farnesyl diphosphate <=> Presqualene diphosphate. 2 trans,trans-Farnesyl diphosphate <=> Diphosphate + Presqualene diphosphate (R00702, EC 2.5.1.21). Catalysed by farnesyl-diphosphate farnesyltransferase: KDQ40_03185.
- Presqualene diphosphate <=> Squalene. Presqualene diphosphate + NADPH + H+ <=> Diphosphate + Squalene + NADP+ (R02872, EC 2.5.1.21). Catalysed by farnesyl-diphosphate farnesyltransferase: KDQ40_03185.
- 3-Oxo-OPC8-CoA <=> OPC6-CoA. OPC6-CoA + Acetyl-CoA <=> CoA + 3-Oxo-OPC8-CoA (R07891, EC 2.3.1.16). Catalysed by acetyl-CoA acyltransferase: KDQ40_12780, KDQ40_16890.
- 3-Oxo-OPC6-CoA <=> OPC4-CoA. OPC4-CoA + Acetyl-CoA <=> CoA + 3-Oxo-OPC6-CoA (R07895, EC 2.3.1.16). Catalysed by acetyl-CoA acyltransferase: KDQ40_12780, KDQ40_16890.
- 3-Oxo-OPC4-CoA <=> (+)-7-Isojasmonic acid CoA. (+)-7-Isojasmonic acid CoA + Acetyl-CoA <=> CoA + 3-Oxo-OPC4-CoA (R07899, EC 2.3.1.16). Catalysed by acetyl-CoA acyltransferase: KDQ40_12780, KDQ40_16890.
- Geranylgeranyl diphosphate <=> Prephytoene diphosphate. 2 Geranylgeranyl diphosphate <=> Diphosphate + Prephytoene diphosphate (R02065, EC 2.5.1.32). Catalysed by 15-cis-phytoene synthase: KDQ40_00555.
- Prephytoene diphosphate <=> 15-cis-Phytoene. Prephytoene diphosphate <=> Diphosphate + 15-cis-Phytoene (R04218, EC 2.5.1.32). Catalysed by 15-cis-phytoene synthase: KDQ40_00555.
- (5S,6S)-6-Amino-5-hydroxycyclohexa-1,3-diene-1-carboxylate <=> (1R,6S)-6-Amino-5-oxocyclohex-2-ene-1-carboxylate (R09707, EC 5.3.3.17). Catalysed by trans-2,3-dihydro-3-hydroxyanthranilate isomerase: KDQ40_14595.
- L-Glutamate <=> L-Glutamyl-tRNA(Glu). tRNA(Glu) + L-Glutamate + ATP <=> L-Glutamyl-tRNA(Glu) + Diphosphate + AMP (R05578, EC 6.1.1.17). Catalysed by glutamyl-tRNA synthetase: KDQ40_09300.
- 2-Phosphoglycolate <=> Glycolate. 2-Phosphoglycolate + H2O <=> Glycolate + Orthophosphate (R01334, EC 3.1.3.18). Catalysed by phosphoglycolate phosphatase: KDQ40_02180, KDQ40_05865, KDQ40_21945; phosphoglycolate phosphatase: KDQ40_02585.
- Glyoxylate + L-Glutamate <=> 2-Oxoglutarate + Glycine. Glycine + 2-Oxoglutarate <=> Glyoxylate + L-Glutamate (R00372, EC 2.6.1.44). Catalysed by alanine-glyoxylate transaminase / serine-glyoxylate transaminase / serine-pyruvate transaminase: KDQ40_00870.
- Glycine <=> L-Serine. 5,10-Methylenetetrahydrofolate + Glycine + H2O <=> Tetrahydrofolate + L-Serine (R00945, EC 2.1.2.1). Catalysed by glycine hydroxymethyltransferase: KDQ40_05325.
- L-Serine + Glyoxylate <=> Hydroxypyruvate + Glycine (R00588, EC 2.6.1.45). Catalysed by alanine-glyoxylate transaminase / serine-glyoxylate transaminase / serine-pyruvate transaminase: KDQ40_00870.
- Glycine <=> Ammonia. Glycine + Tetrahydrofolate + NAD+ <=> 5,10-Methylenetetrahydrofolate + Ammonia + CO2 + NADH + H+ (R01221, EC 1.4.1.27). Catalysed by glycine cleavage system P protein (glycine dehydrogenase) subunit 1: gcvPA (KDQ40_03090); glycine cleavage system P protein (glycine dehydrogenase) subunit 2: gcvPB (KDQ40_03095); dihydrolipoyl dehydrogenase: lpdA (KDQ40_12610), lpdA (KDQ40_17050); glycine cleavage system T protein (aminomethyltransferase): gcvT (KDQ40_03080), KDQ40_14365; glycine cleavage system H protein: gcvH (KDQ40_03085).
- D-Ribulose 5-phosphate <=> L-3,4-Dihydroxybutan-2-one 4-phosphate. D-Ribulose 5-phosphate <=> L-3,4-Dihydroxybutan-2-one 4-phosphate + Formate (R07281, EC 4.1.99.12). Catalysed by 3,4-dihydroxy 2-butanone 4-phosphate synthase: ribB (KDQ40_12045).
- 5-Amino-6-(1-D-ribitylamino)uracil + L-3,4-Dihydroxybutan-2-one 4-phosphate <=> 6,7-Dimethyl-8-(D-ribityl)lumazine. 5-Amino-6-(1-D-ribitylamino)uracil + L-3,4-Dihydroxybutan-2-one 4-phosphate <=> 6,7-Dimethyl-8-(D-ribityl)lumazine + 2 H2O + Orthophosphate (R04457, EC 2.5.1.78). Catalysed by 6,7-dimethyl-8-ribityllumazine synthase: KDQ40_03360.
- 6,7-Dimethyl-8-(D-ribityl)lumazine <=> Riboflavin. 2 6,7-Dimethyl-8-(D-ribityl)lumazine <=> Riboflavin + 5-Amino-6-(1-D-ribitylamino)uracil (R00066, EC 2.5.1.9). Catalysed by riboflavin synthase: KDQ40_15330.
- FMN <=> FAD. ATP + FMN <=> Diphosphate + FAD (R00161, EC 2.7.7.2). Catalysed by FAD synthetase: KDQ40_03335.
- D-Mannose 6-phosphate <=> D-Mannose 1-phosphate (R01818, EC 5.4.2.8). Catalysed by phosphomannomutase / phosphoglucomutase: glmM (KDQ40_14500).
- D-Mannose 1-phosphate <=> GDP-mannose. GTP + D-Mannose 1-phosphate <=> Diphosphate + GDP-mannose (R00885, EC 2.7.7.13). Catalysed by mannose-1-phosphate guanylyltransferase: KDQ40_13545.

Name of this pathway: Biosynthesis of secondary metabolites - Haloarcula marismortui ATCC 33800
KEGG pathway hsin01110
Class: Pathway map
